One carbon pool by folate in Acidobacterium capsulatum (strain ATCC 51196 / DSM 11244 / JCM 7670)
Subsystem of Path2Models BMID000000141393, a genome-scale metabolic model of Acidobacterium capsulatum (strain ATCC 51196 / DSM 11244 / JCM 7670). It holds 22 reactions and 20 genes.
The model assigns no subsystems; reactions are grouped by the KEGG pathway of their KEGG reaction, so a group may be only a fragment of its pathway. Arrows are two-way because the pipeline did not curate directions.

1. 5,10-Methylenetetrahydrofolate:glycine hydroxymethyltransferase (MNXR2619_i), EC 2.1.2.1
   (6R)-5,10-methylenetetrahydrofolate + H2O + glycine ⇌ L-serine + (6S)-5,6,7,8-tetrahydrofolate  (intracellular)
   Genes: ACP_2846 or ACP_2096 or MetaCyc_GKF4_2792_MONOMER

2. 10-Formyltetrahydrofolate:5'-phosphoribosylglycinamide formyltransferase (MNXR2551_i), EC 2.1.2.2
   H(+) + N(2)-formyl-N(1)-(5-phospho-D-ribosyl)glycinamide(2-) + (6S)-5,6,7,8-tetrahydrofolate ⇌ 10-formyltetrahydrofolate(2-) + N(1)-(5-phospho-D-ribosyl)glycinamide(1-)  (intracellular)
   Genes: ACP_1375 or ACP_0733 or ACP_3297 or MetaCyc_GKF4_1345_MONOMER

3. 10-Formyltetrahydrofolate:5'-phosphoribosyl-5-amino-4-imidazolecarboxamide formyltransferase (MNXR588_i), EC 2.1.2.3
   10-formyltetrahydrofolate(2-) + 5-amino-1-(5-phospho-D-ribosyl)imidazole-4-carboxamide(2-) ⇌ 5-formamido-1-(5-phospho-D-ribosyl)imidazole-4-carboxamide(2-) + (6S)-5,6,7,8-tetrahydrofolate  (intracellular)
   Genes: ACP_3297 or ACP_0733 or ACP_1375 or MetaCyc_GKF4_3244_MONOMER

4. S-aminomethyldihydrolipoylprotein:(6S)-tetrahydrofolate aminomethyltransferase (ammonia-forming) (MNXR55550_i), EC 2.1.2.10
   NH4(+) + dihydrolipoylprotein + (6R)-5,10-methylenetetrahydrofolate ⇌ (6S)-5,6,7,8-tetrahydrofolate + S(8)-aminomethyldihydrolipoylprotein  (intracellular)
   Genes: ACP_2096 or ACP_2846

5. 5-Methyltetrahydrofolate:L-homocysteine S-methyltransferase (MNXR3495_i), EC 2.1.1.13, 2.1.1.14
   L-methionine zwitterion + (6S)-5,6,7,8-tetrahydrofolate ⇌ homocysteine zwitterion + 5-methyltetrahydrofolate(2-)  (intracellular)
   Genes: ACP_3337 or ACP_1004 or ACP_1392 or ACP_2931 or MetaCyc_GKF4_3284_MONOMER

6. Trimethylsulfonium:tetrahydrofolate N-methyltransferase (MNXR15078_i), EC 2.1.1.19
   H(+) + 5-methyltetrahydrofolate(2-) + dimethyl sulfide ⇌ trimethylsulfonium + (6S)-5,6,7,8-tetrahydrofolate  (intracellular)

7. 5-Formiminotetrahydrofolate:L-glutamate N-formiminotransferase (MNXR32839_i), EC 2.1.2.5, 4.3.1.4
   L-glutamate + 5-formimidoyltetrahydrofolate(2-) ⇌ N-formimidoyl-L-glutamate(1-) + (6S)-5,6,7,8-tetrahydrofolate  (intracellular)
   Genes: ACP_0519 or MetaCyc_GKF4_511_MONOMER

8. R04326 (MNXR15637_i), EC 2.1.2.2
   H2O + N(1)-(5-phospho-D-ribosyl)glycinamide(1-) + (6R)-5,10-methenyltetrahydrofolate ⇌ 2 H(+) + N(2)-formyl-N(1)-(5-phospho-D-ribosyl)glycinamide(2-) + (6S)-5,6,7,8-tetrahydrofolate  (intracellular)
   Genes: ACP_1375

9. 5-Formyltetrahydrofolate:L-glutamate N-formiminotransferase (MNXR59457_i), EC 2.1.2.5
   H(+) + N-formyl-L-glutamate(2-) + (6S)-5,6,7,8-tetrahydrofolate ⇌ L-glutamate + 5-Formyltetrahydrofolate  (intracellular)
   Genes: ACP_0519

10. S-Aminomethyldihydrolipoylprotein:(6S)-tetrahydrofolate aminomethyltransferase (ammonia-forming) (MNXR55428_i), EC 2.1.2.10
   H2O + (6R)-5,10-methenyltetrahydrofolate ⇌ H(+) + 5-Formyltetrahydrofolate  (intracellular)
   Genes: ACP_2096

11. 10-Formyltetrahydrofolate:L-methionyl-tRNA N-formyltransferase (MNXR55425_i), EC 2.1.2.9
   (6S)-5,6,7,8-tetrahydrofolate + N-formylmethionyl-tRNA(fMet) ⇌ 10-formyltetrahydrofolate(2-) + Met-tRNA(Met)  (intracellular)
   Genes: ACP_3129

12. 5,10-Methenyltetrahydrofolate 5-hydrolase (decyclizing) (MNXR3641_i), EC 3.5.4.9, 6.3.4.3
   H2O + (6R)-5,10-methenyltetrahydrofolate ⇌ H(+) + 10-formyltetrahydrofolate(2-)  (intracellular)
   Genes: ACP_3313 or MetaCyc_GKF4_3260_MONOMER

13. Formate:tetrahydrofolate ligase (ADP-forming) (MNXR2319_i), EC 3.5.4.9, 6.3.4.3
   ATP + formate + (6S)-5,6,7,8-tetrahydrofolate ⇌ 10-formyltetrahydrofolate(2-) + ADP + phosphate  (intracellular)
   Genes: ACP_0733 or ACP_1375 or ACP_3297 or MetaCyc_GKF4_718_MONOMER

14. 10-Formyltetrahydrofolate amidohydrolase (MNXR2317_i), EC 3.5.1.10
   H2O + 10-formyltetrahydrofolate(2-) ⇌ H(+) + formate + (6S)-5,6,7,8-tetrahydrofolate  (intracellular)

15. 5-Formiminotetrahydrofolate:glycine N-formiminotransferase (MNXR6198_i), EC 2.1.2.4
   glycine + 5-formimidoyltetrahydrofolate(2-) ⇌ N-formimidoylglycine zwitterion + (6S)-5,6,7,8-tetrahydrofolate  (intracellular)
   Genes: ACP_0519

16. 5,10-Methylenetetrahydrofolate:D-alanine 2-hydroxymethyltransferase (MNXR14750_i), EC 2.1.2.7
   D-alanine zwitterion + (6R)-5,10-methylenetetrahydrofolate + H2O ⇌ 2-methylserine zwitterion + (6S)-5,6,7,8-tetrahydrofolate  (intracellular)
   Genes: ACP_2096 or ACP_2846

17. 5,6,7,8-tetrahydrofolate:NADP+ oxidoreductase (MNXR1561_i), EC 1.5.1.3
   H(+) + dihydrofolate(2-) + NADPH ⇌ NADP(+) + (6S)-5,6,7,8-tetrahydrofolate  (intracellular)

18. 5,10-methylenetetrahydrofolate:NADP+ oxidoreductase (MNXR3642_i), EC 1.5.1.5
   (6R)-5,10-methylenetetrahydrofolate + NADP(+) ⇌ (6R)-5,10-methenyltetrahydrofolate + NADPH  (intracellular)
   Genes: ACP_3313 or MetaCyc_GKF4_3260_MONOMER

19. 5,10-methylenetetrahydrofolate:NAD+ oxidoreductase (MNXR3643_i), EC 1.5.1.15, 1.5.1.5
   (6R)-5,10-methylenetetrahydrofolate + NAD(+) ⇌ NADH(2-) + (6R)-5,10-methenyltetrahydrofolate  (intracellular)
   Genes: ACP_3313 or MetaCyc_GKF4_3260_MONOMER

20. 5-methyltetrahydrofolate:NAD+ oxidoreductase (MNXR3644_i), EC 1.5.1.20
   H(+) + NADH(2-) + (6R)-5,10-methylenetetrahydrofolate ⇌ 5-methyltetrahydrofolate(2-) + NAD(+)  (intracellular)
   Genes: MetaCyc_GKF4_982_MONOMER

21. 5-methyltetrahydrofolate:ferredoxin oxidoreductase (MNXR8683_i), EC 1.5.7.1
   2 H(+) + 2 reduced ferredoxin + (6R)-5,10-methylenetetrahydrofolate ⇌ 2 oxidized ferredoxin + 5-methyltetrahydrofolate(2-)  (intracellular)
   Genes: MetaCyc_GKF4_982_MONOMER

22. 5,10-Methylenetetrahydrofolate:dUMP C-methyltransferase (MNXR5095_i), EC 2.1.1.45
   (6R)-5,10-methylenetetrahydrofolate + dUMP ⇌ dTMP + dihydrofolate(2-)  (intracellular)